# Liver carboxylesterase 1 (gene CES1, UniProt P23141, HMDBP00497, locus 16q22.2); also called ACAT, Acyl-coenzyme A:cholesterol acyltransferase, Brain carboxylesterase hBr1, Cocaine carboxylesterase, Egasyn, HMSE, Monocyte/macrophage serine esterase, REH, Retinyl ester hydrolase, Serine esterase 1, TGH, Triacylglycerol hydrolase, Carboxylesterase 1, Methylumbelliferyl-acetate deacetylase 1, CE-1, hCE-1 (part 21 of 28)

Organism: Homo sapiens

## Associated metabolites
TG(18:3(6Z,9Z,12Z)/22:0/22:4(7Z,10Z,13Z,16Z)); TG(18:3(6Z,9Z,12Z)/22:0/22:5(4Z,7Z,10Z,13Z,16Z)); TG(18:3(6Z,9Z,12Z)/22:0/18:3(9Z,12Z,15Z)); TG(18:3(6Z,9Z,12Z)/22:0/18:4(6Z,9Z,12Z,15Z)); TG(18:3(6Z,9Z,12Z)/22:0/20:4(8Z,11Z,14Z,17Z)); TG(18:3(6Z,9Z,12Z)/22:0/20:5(5Z,8Z,11Z,14Z,17Z)); TG(18:3(6Z,9Z,12Z)/22:0/22:5(7Z,10Z,13Z,16Z,19Z)); TG(18:3(6Z,9Z,12Z)/22:0/22:6(4Z,7Z,10Z,13Z,16Z,19Z)); TG(18:3(6Z,9Z,12Z)/22:0/O-18:0); TG(18:3(6Z,9Z,12Z)/24:0/18:3(6Z,9Z,12Z)); TG(18:3(6Z,9Z,12Z)/24:0/20:2n6); TG(18:3(6Z,9Z,12Z)/24:0/20:3n6); TG(18:3(6Z,9Z,12Z)/24:0/20:4(5Z,8Z,11Z,14Z)); TG(18:3(6Z,9Z,12Z)/24:0/22:2(13Z,16Z)); TG(18:3(6Z,9Z,12Z)/24:0/22:4(7Z,10Z,13Z,16Z)); TG(18:3(6Z,9Z,12Z)/24:0/22:5(4Z,7Z,10Z,13Z,16Z)); TG(18:3(6Z,9Z,12Z)/24:0/18:3(9Z,12Z,15Z)); TG(18:3(6Z,9Z,12Z)/24:0/18:4(6Z,9Z,12Z,15Z)); TG(18:3(6Z,9Z,12Z)/24:0/20:4(8Z,11Z,14Z,17Z)); TG(18:3(6Z,9Z,12Z)/24:0/20:5(5Z,8Z,11Z,14Z,17Z)); TG(18:3(6Z,9Z,12Z)/24:0/22:5(7Z,10Z,13Z,16Z,19Z)); TG(18:3(6Z,9Z,12Z)/24:0/22:6(4Z,7Z,10Z,13Z,16Z,19Z)); TG(18:3(6Z,9Z,12Z)/24:0/O-18:0); TG(18:3(6Z,9Z,12Z)/14:1(9Z)/18:3(6Z,9Z,12Z)); TG(18:3(6Z,9Z,12Z)/14:1(9Z)/20:2n6); TG(18:3(6Z,9Z,12Z)/14:1(9Z)/20:3n6); TG(18:3(6Z,9Z,12Z)/14:1(9Z)/20:4(5Z,8Z,11Z,14Z)); TG(18:3(6Z,9Z,12Z)/14:1(9Z)/22:2(13Z,16Z)); TG(18:3(6Z,9Z,12Z)/14:1(9Z)/22:4(7Z,10Z,13Z,16Z)); TG(18:3(6Z,9Z,12Z)/14:1(9Z)/22:5(4Z,7Z,10Z,13Z,16Z)); TG(18:3(6Z,9Z,12Z)/14:1(9Z)/18:3(9Z,12Z,15Z)); TG(18:3(6Z,9Z,12Z)/14:1(9Z)/18:4(6Z,9Z,12Z,15Z)); TG(18:3(6Z,9Z,12Z)/14:1(9Z)/20:4(8Z,11Z,14Z,17Z)); TG(18:3(6Z,9Z,12Z)/14:1(9Z)/20:5(5Z,8Z,11Z,14Z,17Z)); TG(18:3(6Z,9Z,12Z)/14:1(9Z)/22:5(7Z,10Z,13Z,16Z,19Z)); TG(18:3(6Z,9Z,12Z)/14:1(9Z)/22:6(4Z,7Z,10Z,13Z,16Z,19Z)); TG(18:3(6Z,9Z,12Z)/14:1(9Z)/O-18:0); TG(18:3(6Z,9Z,12Z)/16:1(9Z)/18:3(6Z,9Z,12Z)); TG(18:3(6Z,9Z,12Z)/16:1(9Z)/20:2n6); TG(18:3(6Z,9Z,12Z)/16:1(9Z)/20:3n6); TG(18:3(6Z,9Z,12Z)/16:1(9Z)/20:4(5Z,8Z,11Z,14Z)); TG(18:3(6Z,9Z,12Z)/16:1(9Z)/22:2(13Z,16Z)); TG(18:3(6Z,9Z,12Z)/16:1(9Z)/22:4(7Z,10Z,13Z,16Z)); TG(18:3(6Z,9Z,12Z)/16:1(9Z)/22:5(4Z,7Z,10Z,13Z,16Z)); TG(18:3(6Z,9Z,12Z)/16:1(9Z)/18:3(9Z,12Z,15Z)); TG(18:3(6Z,9Z,12Z)/16:1(9Z)/18:4(6Z,9Z,12Z,15Z)); TG(18:3(6Z,9Z,12Z)/16:1(9Z)/20:4(8Z,11Z,14Z,17Z)); TG(18:3(6Z,9Z,12Z)/16:1(9Z)/20:5(5Z,8Z,11Z,14Z,17Z)); TG(18:3(6Z,9Z,12Z)/16:1(9Z)/22:5(7Z,10Z,13Z,16Z,19Z)); TG(18:3(6Z,9Z,12Z)/16:1(9Z)/22:6(4Z,7Z,10Z,13Z,16Z,19Z)); TG(18:3(6Z,9Z,12Z)/16:1(9Z)/O-18:0); TG(18:3(6Z,9Z,12Z)/18:1(11Z)/18:3(6Z,9Z,12Z)); TG(18:3(6Z,9Z,12Z)/18:1(11Z)/20:2n6); TG(18:3(6Z,9Z,12Z)/18:1(11Z)/20:3n6); TG(18:3(6Z,9Z,12Z)/18:1(11Z)/20:4(5Z,8Z,11Z,14Z)); TG(18:3(6Z,9Z,12Z)/18:1(11Z)/22:2(13Z,16Z)); TG(18:3(6Z,9Z,12Z)/18:1(11Z)/22:4(7Z,10Z,13Z,16Z)); TG(18:3(6Z,9Z,12Z)/18:1(11Z)/22:5(4Z,7Z,10Z,13Z,16Z)); TG(18:3(6Z,9Z,12Z)/18:1(11Z)/18:3(9Z,12Z,15Z)); TG(18:3(6Z,9Z,12Z)/18:1(11Z)/18:4(6Z,9Z,12Z,15Z)); TG(18:3(6Z,9Z,12Z)/18:1(11Z)/20:4(8Z,11Z,14Z,17Z)); TG(18:3(6Z,9Z,12Z)/18:1(11Z)/20:5(5Z,8Z,11Z,14Z,17Z)); TG(18:3(6Z,9Z,12Z)/18:1(11Z)/22:5(7Z,10Z,13Z,16Z,19Z)); TG(18:3(6Z,9Z,12Z)/18:1(11Z)/22:6(4Z,7Z,10Z,13Z,16Z,19Z)); TG(18:3(6Z,9Z,12Z)/18:1(11Z)/O-18:0); TG(18:3(6Z,9Z,12Z)/18:1(9Z)/18:3(6Z,9Z,12Z)); TG(18:3(6Z,9Z,12Z)/18:1(9Z)/20:2n6); TG(18:3(6Z,9Z,12Z)/18:1(9Z)/20:3n6); TG(18:3(6Z,9Z,12Z)/18:1(9Z)/20:4(5Z,8Z,11Z,14Z)); TG(18:3(6Z,9Z,12Z)/18:1(9Z)/22:2(13Z,16Z)); TG(18:3(6Z,9Z,12Z)/18:1(9Z)/22:4(7Z,10Z,13Z,16Z)); TG(18:3(6Z,9Z,12Z)/18:1(9Z)/22:5(4Z,7Z,10Z,13Z,16Z)); TG(18:3(6Z,9Z,12Z)/18:1(9Z)/18:3(9Z,12Z,15Z)); TG(18:3(6Z,9Z,12Z)/18:1(9Z)/18:4(6Z,9Z,12Z,15Z)); TG(18:3(6Z,9Z,12Z)/18:1(9Z)/20:4(8Z,11Z,14Z,17Z)); TG(18:3(6Z,9Z,12Z)/18:1(9Z)/20:5(5Z,8Z,11Z,14Z,17Z)); TG(18:3(6Z,9Z,12Z)/18:1(9Z)/22:5(7Z,10Z,13Z,16Z,19Z)); TG(18:3(6Z,9Z,12Z)/18:1(9Z)/22:6(4Z,7Z,10Z,13Z,16Z,19Z)); TG(18:3(6Z,9Z,12Z)/18:1(9Z)/O-18:0); TG(18:3(6Z,9Z,12Z)/20:1(11Z)/18:3(6Z,9Z,12Z)); TG(18:3(6Z,9Z,12Z)/20:1(11Z)/20:2n6); TG(18:3(6Z,9Z,12Z)/20:1(11Z)/20:3n6); TG(18:3(6Z,9Z,12Z)/20:1(11Z)/20:4(5Z,8Z,11Z,14Z)); TG(18:3(6Z,9Z,12Z)/20:1(11Z)/22:2(13Z,16Z)); TG(18:3(6Z,9Z,12Z)/20:1(11Z)/22:4(7Z,10Z,13Z,16Z)); TG(18:3(6Z,9Z,12Z)/20:1(11Z)/22:5(4Z,7Z,10Z,13Z,16Z)); TG(18:3(6Z,9Z,12Z)/20:1(11Z)/18:3(9Z,12Z,15Z)); TG(18:3(6Z,9Z,12Z)/20:1(11Z)/18:4(6Z,9Z,12Z,15Z)); TG(18:3(6Z,9Z,12Z)/20:1(11Z)/20:4(8Z,11Z,14Z,17Z)); TG(18:3(6Z,9Z,12Z)/20:1(11Z)/20:5(5Z,8Z,11Z,14Z,17Z)); TG(18:3(6Z,9Z,12Z)/20:1(11Z)/22:5(7Z,10Z,13Z,16Z,19Z)); TG(18:3(6Z,9Z,12Z)/20:1(11Z)/22:6(4Z,7Z,10Z,13Z,16Z,19Z)); TG(18:3(6Z,9Z,12Z)/20:1(11Z)/O-18:0); TG(18:3(6Z,9Z,12Z)/20:3(5Z,8Z,11Z)/18:3(6Z,9Z,12Z)); TG(18:3(6Z,9Z,12Z)/20:3(5Z,8Z,11Z)/20:2n6); TG(18:3(6Z,9Z,12Z)/20:3(5Z,8Z,11Z)/20:3n6); TG(18:3(6Z,9Z,12Z)/20:3(5Z,8Z,11Z)/20:4(5Z,8Z,11Z,14Z)); TG(18:3(6Z,9Z,12Z)/20:3(5Z,8Z,11Z)/22:2(13Z,16Z)); TG(18:3(6Z,9Z,12Z)/20:3(5Z,8Z,11Z)/22:4(7Z,10Z,13Z,16Z)); TG(18:3(6Z,9Z,12Z)/20:3(5Z,8Z,11Z)/22:5(4Z,7Z,10Z,13Z,16Z)); TG(18:3(6Z,9Z,12Z)/20:3(5Z,8Z,11Z)/18:3(9Z,12Z,15Z)); TG(18:3(6Z,9Z,12Z)/20:3(5Z,8Z,11Z)/18:4(6Z,9Z,12Z,15Z)); TG(18:3(6Z,9Z,12Z)/20:3(5Z,8Z,11Z)/20:4(8Z,11Z,14Z,17Z)); TG(18:3(6Z,9Z,12Z)/20:3(5Z,8Z,11Z)/20:5(5Z,8Z,11Z,14Z,17Z)); TG(18:3(6Z,9Z,12Z)/20:3(5Z,8Z,11Z)/22:5(7Z,10Z,13Z,16Z,19Z)); TG(18:3(6Z,9Z,12Z)/20:3(5Z,8Z,11Z)/22:6(4Z,7Z,10Z,13Z,16Z,19Z)); TG(18:3(6Z,9Z,12Z)/20:3(5Z,8Z,11Z)/O-18:0); TG(18:3(6Z,9Z,12Z)/22:1(13Z)/18:3(6Z,9Z,12Z)); TG(18:3(6Z,9Z,12Z)/22:1(13Z)/20:2n6); TG(18:3(6Z,9Z,12Z)/22:1(13Z)/20:3n6); TG(18:3(6Z,9Z,12Z)/22:1(13Z)/20:4(5Z,8Z,11Z,14Z)); TG(18:3(6Z,9Z,12Z)/22:1(13Z)/22:2(13Z,16Z)); TG(18:3(6Z,9Z,12Z)/22:1(13Z)/22:4(7Z,10Z,13Z,16Z)); TG(18:3(6Z,9Z,12Z)/22:1(13Z)/22:5(4Z,7Z,10Z,13Z,16Z)); TG(18:3(6Z,9Z,12Z)/22:1(13Z)/18:3(9Z,12Z,15Z)); TG(18:3(6Z,9Z,12Z)/22:1(13Z)/18:4(6Z,9Z,12Z,15Z)); TG(18:3(6Z,9Z,12Z)/22:1(13Z)/20:4(8Z,11Z,14Z,17Z)); TG(18:3(6Z,9Z,12Z)/22:1(13Z)/20:5(5Z,8Z,11Z,14Z,17Z)); TG(18:3(6Z,9Z,12Z)/22:1(13Z)/22:5(7Z,10Z,13Z,16Z,19Z)); TG(18:3(6Z,9Z,12Z)/22:1(13Z)/22:6(4Z,7Z,10Z,13Z,16Z,19Z)); TG(18:3(6Z,9Z,12Z)/22:1(13Z)/O-18:0); TG(18:3(6Z,9Z,12Z)/24:1(15Z)/18:3(6Z,9Z,12Z)); TG(18:3(6Z,9Z,12Z)/24:1(15Z)/20:2n6); TG(18:3(6Z,9Z,12Z)/24:1(15Z)/20:3n6); TG(18:3(6Z,9Z,12Z)/24:1(15Z)/20:4(5Z,8Z,11Z,14Z)); TG(18:3(6Z,9Z,12Z)/24:1(15Z)/22:2(13Z,16Z)); TG(18:3(6Z,9Z,12Z)/24:1(15Z)/22:4(7Z,10Z,13Z,16Z)); TG(18:3(6Z,9Z,12Z)/24:1(15Z)/22:5(4Z,7Z,10Z,13Z,16Z)); TG(18:3(6Z,9Z,12Z)/24:1(15Z)/18:3(9Z,12Z,15Z)); TG(18:3(6Z,9Z,12Z)/24:1(15Z)/18:4(6Z,9Z,12Z,15Z)); TG(18:3(6Z,9Z,12Z)/24:1(15Z)/20:4(8Z,11Z,14Z,17Z)); TG(18:3(6Z,9Z,12Z)/24:1(15Z)/20:5(5Z,8Z,11Z,14Z,17Z)); TG(18:3(6Z,9Z,12Z)/24:1(15Z)/22:5(7Z,10Z,13Z,16Z,19Z)); TG(18:3(6Z,9Z,12Z)/24:1(15Z)/22:6(4Z,7Z,10Z,13Z,16Z,19Z)); TG(18:3(6Z,9Z,12Z)/24:1(15Z)/O-18:0); TG(18:3(6Z,9Z,12Z)/18:2(9Z,12Z)/18:3(6Z,9Z,12Z)); TG(18:3(6Z,9Z,12Z)/18:2(9Z,12Z)/20:2n6); TG(18:3(6Z,9Z,12Z)/18:2(9Z,12Z)/20:3n6); TG(18:3(6Z,9Z,12Z)/18:2(9Z,12Z)/20:4(5Z,8Z,11Z,14Z)); TG(18:3(6Z,9Z,12Z)/18:2(9Z,12Z)/22:2(13Z,16Z)); TG(18:3(6Z,9Z,12Z)/18:2(9Z,12Z)/22:4(7Z,10Z,13Z,16Z)); TG(18:3(6Z,9Z,12Z)/18:2(9Z,12Z)/22:5(4Z,7Z,10Z,13Z,16Z)); TG(18:3(6Z,9Z,12Z)/18:2(9Z,12Z)/18:3(9Z,12Z,15Z)); TG(18:3(6Z,9Z,12Z)/18:2(9Z,12Z)/18:4(6Z,9Z,12Z,15Z)); TG(18:3(6Z,9Z,12Z)/18:2(9Z,12Z)/20:4(8Z,11Z,14Z,17Z)); TG(18:3(6Z,9Z,12Z)/18:2(9Z,12Z)/20:5(5Z,8Z,11Z,14Z,17Z)); TG(18:3(6Z,9Z,12Z)/18:2(9Z,12Z)/22:5(7Z,10Z,13Z,16Z,19Z)); TG(18:3(6Z,9Z,12Z)/18:2(9Z,12Z)/22:6(4Z,7Z,10Z,13Z,16Z,19Z)); TG(18:3(6Z,9Z,12Z)/18:2(9Z,12Z)/O-18:0); TG(18:3(6Z,9Z,12Z)/18:3(6Z,9Z,12Z)/18:3(6Z,9Z,12Z)); TG(18:3(6Z,9Z,12Z)/18:3(6Z,9Z,12Z)/20:2n6); TG(18:3(6Z,9Z,12Z)/18:3(6Z,9Z,12Z)/20:3n6); TG(18:3(6Z,9Z,12Z)/18:3(6Z,9Z,12Z)/20:4(5Z,8Z,11Z,14Z)); TG(18:3(6Z,9Z,12Z)/18:3(6Z,9Z,12Z)/22:2(13Z,16Z)); TG(18:3(6Z,9Z,12Z)/18:3(6Z,9Z,12Z)/22:4(7Z,10Z,13Z,16Z)); TG(18:3(6Z,9Z,12Z)/18:3(6Z,9Z,12Z)/22:5(4Z,7Z,10Z,13Z,16Z)); TG(18:3(6Z,9Z,12Z)/18:3(6Z,9Z,12Z)/18:3(9Z,12Z,15Z)); TG(18:3(6Z,9Z,12Z)/18:3(6Z,9Z,12Z)/18:4(6Z,9Z,12Z,15Z)); TG(18:3(6Z,9Z,12Z)/18:3(6Z,9Z,12Z)/20:4(8Z,11Z,14Z,17Z)); TG(18:3(6Z,9Z,12Z)/18:3(6Z,9Z,12Z)/20:5(5Z,8Z,11Z,14Z,17Z)); TG(18:3(6Z,9Z,12Z)/18:3(6Z,9Z,12Z)/22:5(7Z,10Z,13Z,16Z,19Z)); TG(18:3(6Z,9Z,12Z)/18:3(6Z,9Z,12Z)/22:6(4Z,7Z,10Z,13Z,16Z,19Z)); TG(18:3(6Z,9Z,12Z)/18:3(6Z,9Z,12Z)/O-18:0); TG(18:3(6Z,9Z,12Z)/20:2n6/18:3(6Z,9Z,12Z)); TG(18:3(6Z,9Z,12Z)/20:2n6/20:2n6); TG(18:3(6Z,9Z,12Z)/20:2n6/20:3n6); TG(18:3(6Z,9Z,12Z)/20:2n6/20:4(5Z,8Z,11Z,14Z)); TG(18:3(6Z,9Z,12Z)/20:2n6/22:2(13Z,16Z)); TG(18:3(6Z,9Z,12Z)/20:2n6/22:4(7Z,10Z,13Z,16Z)); TG(18:3(6Z,9Z,12Z)/20:2n6/22:5(4Z,7Z,10Z,13Z,16Z)); TG(18:3(6Z,9Z,12Z)/20:2n6/18:3(9Z,12Z,15Z)); TG(18:3(6Z,9Z,12Z)/20:2n6/18:4(6Z,9Z,12Z,15Z)); TG(18:3(6Z,9Z,12Z)/20:2n6/20:4(8Z,11Z,14Z,17Z)); TG(18:3(6Z,9Z,12Z)/20:2n6/20:5(5Z,8Z,11Z,14Z,17Z)); TG(18:3(6Z,9Z,12Z)/20:2n6/22:5(7Z,10Z,13Z,16Z,19Z)); TG(18:3(6Z,9Z,12Z)/20:2n6/22:6(4Z,7Z,10Z,13Z,16Z,19Z)); TG(18:3(6Z,9Z,12Z)/20:2n6/O-18:0); TG(18:3(6Z,9Z,12Z)/20:3n6/18:3(6Z,9Z,12Z)); TG(18:3(6Z,9Z,12Z)/20:3n6/20:2n6); TG(18:3(6Z,9Z,12Z)/20:3n6/20:3n6); TG(18:3(6Z,9Z,12Z)/20:3n6/20:4(5Z,8Z,11Z,14Z)); TG(18:3(6Z,9Z,12Z)/20:3n6/22:2(13Z,16Z)); TG(18:3(6Z,9Z,12Z)/20:3n6/22:4(7Z,10Z,13Z,16Z)); TG(18:3(6Z,9Z,12Z)/20:3n6/22:5(4Z,7Z,10Z,13Z,16Z)); TG(18:3(6Z,9Z,12Z)/20:3n6/18:3(9Z,12Z,15Z)); TG(18:3(6Z,9Z,12Z)/20:3n6/18:4(6Z,9Z,12Z,15Z)); TG(18:3(6Z,9Z,12Z)/20:3n6/20:4(8Z,11Z,14Z,17Z)); TG(18:3(6Z,9Z,12Z)/20:3n6/20:5(5Z,8Z,11Z,14Z,17Z)); TG(18:3(6Z,9Z,12Z)/20:3n6/22:5(7Z,10Z,13Z,16Z,19Z)); TG(18:3(6Z,9Z,12Z)/20:3n6/22:6(4Z,7Z,10Z,13Z,16Z,19Z)); TG(18:3(6Z,9Z,12Z)/20:3n6/O-18:0); TG(18:3(6Z,9Z,12Z)/20:4(5Z,8Z,11Z,14Z)/18:3(6Z,9Z,12Z)); TG(18:3(6Z,9Z,12Z)/20:4(5Z,8Z,11Z,14Z)/20:2n6); TG(18:3(6Z,9Z,12Z)/20:4(5Z,8Z,11Z,14Z)/20:3n6); TG(18:3(6Z,9Z,12Z)/20:4(5Z,8Z,11Z,14Z)/20:4(5Z,8Z,11Z,14Z)); TG(18:3(6Z,9Z,12Z)/20:4(5Z,8Z,11Z,14Z)/22:2(13Z,16Z)); TG(18:3(6Z,9Z,12Z)/20:4(5Z,8Z,11Z,14Z)/22:4(7Z,10Z,13Z,16Z)); TG(18:3(6Z,9Z,12Z)/20:4(5Z,8Z,11Z,14Z)/22:5(4Z,7Z,10Z,13Z,16Z)); TG(18:3(6Z,9Z,12Z)/20:4(5Z,8Z,11Z,14Z)/18:3(9Z,12Z,15Z)); TG(18:3(6Z,9Z,12Z)/20:4(5Z,8Z,11Z,14Z)/18:4(6Z,9Z,12Z,15Z)); TG(18:3(6Z,9Z,12Z)/20:4(5Z,8Z,11Z,14Z)/20:4(8Z,11Z,14Z,17Z)); TG(18:3(6Z,9Z,12Z)/20:4(5Z,8Z,11Z,14Z)/20:5(5Z,8Z,11Z,14Z,17Z)); TG(18:3(6Z,9Z,12Z)/20:4(5Z,8Z,11Z,14Z)/22:5(7Z,10Z,13Z,16Z,19Z)); TG(18:3(6Z,9Z,12Z)/20:4(5Z,8Z,11Z,14Z)/22:6(4Z,7Z,10Z,13Z,16Z,19Z)); TG(18:3(6Z,9Z,12Z)/20:4(5Z,8Z,11Z,14Z)/O-18:0); TG(18:3(6Z,9Z,12Z)/22:2(13Z,16Z)/18:3(6Z,9Z,12Z)); TG(18:3(6Z,9Z,12Z)/22:2(13Z,16Z)/20:2n6); TG(18:3(6Z,9Z,12Z)/22:2(13Z,16Z)/20:3n6); TG(18:3(6Z,9Z,12Z)/22:2(13Z,16Z)/20:4(5Z,8Z,11Z,14Z)); TG(18:3(6Z,9Z,12Z)/22:2(13Z,16Z)/22:2(13Z,16Z)); TG(18:3(6Z,9Z,12Z)/22:2(13Z,16Z)/22:4(7Z,10Z,13Z,16Z)); TG(18:3(6Z,9Z,12Z)/22:2(13Z,16Z)/22:5(4Z,7Z,10Z,13Z,16Z)); TG(18:3(6Z,9Z,12Z)/22:2(13Z,16Z)/18:3(9Z,12Z,15Z)); TG(18:3(6Z,9Z,12Z)/22:2(13Z,16Z)/18:4(6Z,9Z,12Z,15Z)); TG(18:3(6Z,9Z,12Z)/22:2(13Z,16Z)/20:4(8Z,11Z,14Z,17Z)); TG(18:3(6Z,9Z,12Z)/22:2(13Z,16Z)/20:5(5Z,8Z,11Z,14Z,17Z)); TG(18:3(6Z,9Z,12Z)/22:2(13Z,16Z)/22:5(7Z,10Z,13Z,16Z,19Z)); TG(18:3(6Z,9Z,12Z)/22:2(13Z,16Z)/22:6(4Z,7Z,10Z,13Z,16Z,19Z)); TG(18:3(6Z,9Z,12Z)/22:2(13Z,16Z)/O-18:0); TG(18:3(6Z,9Z,12Z)/22:4(7Z,10Z,13Z,16Z)/18:3(6Z,9Z,12Z)); TG(18:3(6Z,9Z,12Z)/22:4(7Z,10Z,13Z,16Z)/20:2n6); TG(18:3(6Z,9Z,12Z)/22:4(7Z,10Z,13Z,16Z)/20:3n6); TG(18:3(6Z,9Z,12Z)/22:4(7Z,10Z,13Z,16Z)/20:4(5Z,8Z,11Z,14Z)); TG(18:3(6Z,9Z,12Z)/22:4(7Z,10Z,13Z,16Z)/22:2(13Z,16Z)); TG(18:3(6Z,9Z,12Z)/22:4(7Z,10Z,13Z,16Z)/22:4(7Z,10Z,13Z,16Z)); TG(18:3(6Z,9Z,12Z)/22:4(7Z,10Z,13Z,16Z)/22:5(4Z,7Z,10Z,13Z,16Z)); TG(18:3(6Z,9Z,12Z)/22:4(7Z,10Z,13Z,16Z)/18:3(9Z,12Z,15Z)); TG(18:3(6Z,9Z,12Z)/22:4(7Z,10Z,13Z,16Z)/18:4(6Z,9Z,12Z,15Z)); TG(18:3(6Z,9Z,12Z)/22:4(7Z,10Z,13Z,16Z)/20:4(8Z,11Z,14Z,17Z)); TG(18:3(6Z,9Z,12Z)/22:4(7Z,10Z,13Z,16Z)/20:5(5Z,8Z,11Z,14Z,17Z)); TG(18:3(6Z,9Z,12Z)/22:4(7Z,10Z,13Z,16Z)/22:5(7Z,10Z,13Z,16Z,19Z)); TG(18:3(6Z,9Z,12Z)/22:4(7Z,10Z,13Z,16Z)/22:6(4Z,7Z,10Z,13Z,16Z,19Z)); TG(18:3(6Z,9Z,12Z)/22:4(7Z,10Z,13Z,16Z)/O-18:0); TG(18:3(6Z,9Z,12Z)/22:5(4Z,7Z,10Z,13Z,16Z)/18:3(6Z,9Z,12Z)); TG(18:3(6Z,9Z,12Z)/22:5(4Z,7Z,10Z,13Z,16Z)/20:2n6); TG(18:3(6Z,9Z,12Z)/22:5(4Z,7Z,10Z,13Z,16Z)/20:3n6); TG(18:3(6Z,9Z,12Z)/22:5(4Z,7Z,10Z,13Z,16Z)/20:4(5Z,8Z,11Z,14Z)); TG(18:3(6Z,9Z,12Z)/22:5(4Z,7Z,10Z,13Z,16Z)/22:2(13Z,16Z)); TG(18:3(6Z,9Z,12Z)/22:5(4Z,7Z,10Z,13Z,16Z)/22:4(7Z,10Z,13Z,16Z)); TG(18:3(6Z,9Z,12Z)/22:5(4Z,7Z,10Z,13Z,16Z)/22:5(4Z,7Z,10Z,13Z,16Z)); TG(18:3(6Z,9Z,12Z)/22:5(4Z,7Z,10Z,13Z,16Z)/18:3(9Z,12Z,15Z)); TG(18:3(6Z,9Z,12Z)/22:5(4Z,7Z,10Z,13Z,16Z)/18:4(6Z,9Z,12Z,15Z)); TG(18:3(6Z,9Z,12Z)/22:5(4Z,7Z,10Z,13Z,16Z)/20:4(8Z,11Z,14Z,17Z)); TG(18:3(6Z,9Z,12Z)/22:5(4Z,7Z,10Z,13Z,16Z)/20:5(5Z,8Z,11Z,14Z,17Z)); TG(18:3(6Z,9Z,12Z)/22:5(4Z,7Z,10Z,13Z,16Z)/22:5(7Z,10Z,13Z,16Z,19Z)); TG(18:3(6Z,9Z,12Z)/22:5(4Z,7Z,10Z,13Z,16Z)/22:6(4Z,7Z,10Z,13Z,16Z,19Z)); TG(18:3(6Z,9Z,12Z)/22:5(4Z,7Z,10Z,13Z,16Z)/O-18:0); TG(18:3(6Z,9Z,12Z)/18:3(9Z,12Z,15Z)/18:3(6Z,9Z,12Z)); TG(18:3(6Z,9Z,12Z)/18:3(9Z,12Z,15Z)/20:2n6); TG(18:3(6Z,9Z,12Z)/18:3(9Z,12Z,15Z)/20:3n6); TG(18:3(6Z,9Z,12Z)/18:3(9Z,12Z,15Z)/20:4(5Z,8Z,11Z,14Z)); TG(18:3(6Z,9Z,12Z)/18:3(9Z,12Z,15Z)/22:2(13Z,16Z)); TG(18:3(6Z,9Z,12Z)/18:3(9Z,12Z,15Z)/22:4(7Z,10Z,13Z,16Z)); TG(18:3(6Z,9Z,12Z)/18:3(9Z,12Z,15Z)/22:5(4Z,7Z,10Z,13Z,16Z)); TG(18:3(6Z,9Z,12Z)/18:3(9Z,12Z,15Z)/18:3(9Z,12Z,15Z)); TG(18:3(6Z,9Z,12Z)/18:3(9Z,12Z,15Z)/18:4(6Z,9Z,12Z,15Z)); TG(18:3(6Z,9Z,12Z)/18:3(9Z,12Z,15Z)/20:4(8Z,11Z,14Z,17Z)); TG(18:3(6Z,9Z,12Z)/18:3(9Z,12Z,15Z)/20:5(5Z,8Z,11Z,14Z,17Z)); TG(18:3(6Z,9Z,12Z)/18:3(9Z,12Z,15Z)/22:5(7Z,10Z,13Z,16Z,19Z)); TG(18:3(6Z,9Z,12Z)/18:3(9Z,12Z,15Z)/22:6(4Z,7Z,10Z,13Z,16Z,19Z)); TG(18:3(6Z,9Z,12Z)/18:3(9Z,12Z,15Z)/O-18:0); TG(18:3(6Z,9Z,12Z)/18:4(6Z,9Z,12Z,15Z)/18:3(6Z,9Z,12Z)); TG(18:3(6Z,9Z,12Z)/18:4(6Z,9Z,12Z,15Z)/20:2n6); TG(18:3(6Z,9Z,12Z)/18:4(6Z,9Z,12Z,15Z)/20:3n6); TG(18:3(6Z,9Z,12Z)/18:4(6Z,9Z,12Z,15Z)/20:4(5Z,8Z,11Z,14Z)); TG(18:3(6Z,9Z,12Z)/18:4(6Z,9Z,12Z,15Z)/22:2(13Z,16Z)); TG(18:3(6Z,9Z,12Z)/18:4(6Z,9Z,12Z,15Z)/22:4(7Z,10Z,13Z,16Z)); TG(18:3(6Z,9Z,12Z)/18:4(6Z,9Z,12Z,15Z)/22:5(4Z,7Z,10Z,13Z,16Z)); TG(18:3(6Z,9Z,12Z)/18:4(6Z,9Z,12Z,15Z)/18:3(9Z,12Z,15Z)); TG(18:3(6Z,9Z,12Z)/18:4(6Z,9Z,12Z,15Z)/18:4(6Z,9Z,12Z,15Z)); TG(18:3(6Z,9Z,12Z)/18:4(6Z,9Z,12Z,15Z)/20:4(8Z,11Z,14Z,17Z)); TG(18:3(6Z,9Z,12Z)/18:4(6Z,9Z,12Z,15Z)/20:5(5Z,8Z,11Z,14Z,17Z)); TG(18:3(6Z,9Z,12Z)/18:4(6Z,9Z,12Z,15Z)/22:5(7Z,10Z,13Z,16Z,19Z)); TG(18:3(6Z,9Z,12Z)/18:4(6Z,9Z,12Z,15Z)/22:6(4Z,7Z,10Z,13Z,16Z,19Z)); TG(18:3(6Z,9Z,12Z)/18:4(6Z,9Z,12Z,15Z)/O-18:0); TG(18:3(6Z,9Z,12Z)/20:4(8Z,11Z,14Z,17Z)/18:3(6Z,9Z,12Z)); TG(18:3(6Z,9Z,12Z)/20:4(8Z,11Z,14Z,17Z)/20:2n6); TG(18:3(6Z,9Z,12Z)/20:4(8Z,11Z,14Z,17Z)/20:3n6); TG(18:3(6Z,9Z,12Z)/20:4(8Z,11Z,14Z,17Z)/20:4(5Z,8Z,11Z,14Z)); TG(18:3(6Z,9Z,12Z)/20:4(8Z,11Z,14Z,17Z)/22:2(13Z,16Z)); TG(18:3(6Z,9Z,12Z)/20:4(8Z,11Z,14Z,17Z)/22:4(7Z,10Z,13Z,16Z)); TG(18:3(6Z,9Z,12Z)/20:4(8Z,11Z,14Z,17Z)/22:5(4Z,7Z,10Z,13Z,16Z)); TG(18:3(6Z,9Z,12Z)/20:4(8Z,11Z,14Z,17Z)/18:3(9Z,12Z,15Z)); TG(18:3(6Z,9Z,12Z)/20:4(8Z,11Z,14Z,17Z)/18:4(6Z,9Z,12Z,15Z)); TG(18:3(6Z,9Z,12Z)/20:4(8Z,11Z,14Z,17Z)/20:4(8Z,11Z,14Z,17Z)); TG(18:3(6Z,9Z,12Z)/20:4(8Z,11Z,14Z,17Z)/20:5(5Z,8Z,11Z,14Z,17Z)); TG(18:3(6Z,9Z,12Z)/20:4(8Z,11Z,14Z,17Z)/22:5(7Z,10Z,13Z,16Z,19Z)); TG(18:3(6Z,9Z,12Z)/20:4(8Z,11Z,14Z,17Z)/22:6(4Z,7Z,10Z,13Z,16Z,19Z)); TG(18:3(6Z,9Z,12Z)/20:4(8Z,11Z,14Z,17Z)/O-18:0); TG(18:3(6Z,9Z,12Z)/20:5(5Z,8Z,11Z,14Z,17Z)/18:3(6Z,9Z,12Z)); TG(18:3(6Z,9Z,12Z)/20:5(5Z,8Z,11Z,14Z,17Z)/20:2n6); TG(18:3(6Z,9Z,12Z)/20:5(5Z,8Z,11Z,14Z,17Z)/20:3n6); TG(18:3(6Z,9Z,12Z)/20:5(5Z,8Z,11Z,14Z,17Z)/20:4(5Z,8Z,11Z,14Z)); TG(18:3(6Z,9Z,12Z)/20:5(5Z,8Z,11Z,14Z,17Z)/22:2(13Z,16Z)); TG(18:3(6Z,9Z,12Z)/20:5(5Z,8Z,11Z,14Z,17Z)/22:4(7Z,10Z,13Z,16Z)); TG(18:3(6Z,9Z,12Z)/20:5(5Z,8Z,11Z,14Z,17Z)/22:5(4Z,7Z,10Z,13Z,16Z)); TG(18:3(6Z,9Z,12Z)/20:5(5Z,8Z,11Z,14Z,17Z)/18:3(9Z,12Z,15Z)); TG(18:3(6Z,9Z,12Z)/20:5(5Z,8Z,11Z,14Z,17Z)/18:4(6Z,9Z,12Z,15Z)); TG(18:3(6Z,9Z,12Z)/20:5(5Z,8Z,11Z,14Z,17Z)/20:4(8Z,11Z,14Z,17Z)); TG(18:3(6Z,9Z,12Z)/20:5(5Z,8Z,11Z,14Z,17Z)/20:5(5Z,8Z,11Z,14Z,17Z)); TG(18:3(6Z,9Z,12Z)/20:5(5Z,8Z,11Z,14Z,17Z)/22:5(7Z,10Z,13Z,16Z,19Z)); TG(18:3(6Z,9Z,12Z)/20:5(5Z,8Z,11Z,14Z,17Z)/22:6(4Z,7Z,10Z,13Z,16Z,19Z)); TG(18:3(6Z,9Z,12Z)/20:5(5Z,8Z,11Z,14Z,17Z)/O-18:0); TG(18:3(6Z,9Z,12Z)/22:5(7Z,10Z,13Z,16Z,19Z)/18:3(6Z,9Z,12Z)); TG(18:3(6Z,9Z,12Z)/22:5(7Z,10Z,13Z,16Z,19Z)/20:2n6); TG(18:3(6Z,9Z,12Z)/22:5(7Z,10Z,13Z,16Z,19Z)/20:3n6); TG(18:3(6Z,9Z,12Z)/22:5(7Z,10Z,13Z,16Z,19Z)/20:4(5Z,8Z,11Z,14Z)); TG(18:3(6Z,9Z,12Z)/22:5(7Z,10Z,13Z,16Z,19Z)/22:2(13Z,16Z)); TG(18:3(6Z,9Z,12Z)/22:5(7Z,10Z,13Z,16Z,19Z)/22:4(7Z,10Z,13Z,16Z)); TG(18:3(6Z,9Z,12Z)/22:5(7Z,10Z,13Z,16Z,19Z)/22:5(4Z,7Z,10Z,13Z,16Z)); TG(18:3(6Z,9Z,12Z)/22:5(7Z,10Z,13Z,16Z,19Z)/18:3(9Z,12Z,15Z)); TG(18:3(6Z,9Z,12Z)/22:5(7Z,10Z,13Z,16Z,19Z)/18:4(6Z,9Z,12Z,15Z)); TG(18:3(6Z,9Z,12Z)/22:5(7Z,10Z,13Z,16Z,19Z)/20:4(8Z,11Z,14Z,17Z)); TG(18:3(6Z,9Z,12Z)/22:5(7Z,10Z,13Z,16Z,19Z)/20:5(5Z,8Z,11Z,14Z,17Z)); TG(18:3(6Z,9Z,12Z)/22:5(7Z,10Z,13Z,16Z,19Z)/22:5(7Z,10Z,13Z,16Z,19Z)); TG(18:3(6Z,9Z,12Z)/22:5(7Z,10Z,13Z,16Z,19Z)/22:6(4Z,7Z,10Z,13Z,16Z,19Z)); TG(18:3(6Z,9Z,12Z)/22:5(7Z,10Z,13Z,16Z,19Z)/O-18:0); TG(18:3(6Z,9Z,12Z)/22:6(4Z,7Z,10Z,13Z,16Z,19Z)/18:3(6Z,9Z,12Z)); TG(18:3(6Z,9Z,12Z)/22:6(4Z,7Z,10Z,13Z,16Z,19Z)/20:2n6); TG(18:3(6Z,9Z,12Z)/22:6(4Z,7Z,10Z,13Z,16Z,19Z)/20:3n6); TG(18:3(6Z,9Z,12Z)/22:6(4Z,7Z,10Z,13Z,16Z,19Z)/20:4(5Z,8Z,11Z,14Z)); TG(18:3(6Z,9Z,12Z)/22:6(4Z,7Z,10Z,13Z,16Z,19Z)/22:2(13Z,16Z)); TG(18:3(6Z,9Z,12Z)/22:6(4Z,7Z,10Z,13Z,16Z,19Z)/22:4(7Z,10Z,13Z,16Z)); TG(18:3(6Z,9Z,12Z)/22:6(4Z,7Z,10Z,13Z,16Z,19Z)/22:5(4Z,7Z,10Z,13Z,16Z)); TG(18:3(6Z,9Z,12Z)/22:6(4Z,7Z,10Z,13Z,16Z,19Z)/18:3(9Z,12Z,15Z)); TG(18:3(6Z,9Z,12Z)/22:6(4Z,7Z,10Z,13Z,16Z,19Z)/18:4(6Z,9Z,12Z,15Z)); TG(18:3(6Z,9Z,12Z)/22:6(4Z,7Z,10Z,13Z,16Z,19Z)/20:4(8Z,11Z,14Z,17Z)); TG(18:3(6Z,9Z,12Z)/22:6(4Z,7Z,10Z,13Z,16Z,19Z)/20:5(5Z,8Z,11Z,14Z,17Z)); TG(18:3(6Z,9Z,12Z)/22:6(4Z,7Z,10Z,13Z,16Z,19Z)/22:5(7Z,10Z,13Z,16Z,19Z)); TG(18:3(6Z,9Z,12Z)/22:6(4Z,7Z,10Z,13Z,16Z,19Z)/22:6(4Z,7Z,10Z,13Z,16Z,19Z)); TG(18:3(6Z,9Z,12Z)/22:6(4Z,7Z,10Z,13Z,16Z,19Z)/O-18:0); TG(18:3(6Z,9Z,12Z)/O-18:0/18:3(6Z,9Z,12Z)); TG(18:3(6Z,9Z,12Z)/O-18:0/20:2n6); TG(18:3(6Z,9Z,12Z)/O-18:0/20:3n6); TG(18:3(6Z,9Z,12Z)/O-18:0/20:4(5Z,8Z,11Z,14Z)); TG(18:3(6Z,9Z,12Z)/O-18:0/22:2(13Z,16Z)); TG(18:3(6Z,9Z,12Z)/O-18:0/22:4(7Z,10Z,13Z,16Z)); TG(18:3(6Z,9Z,12Z)/O-18:0/22:5(4Z,7Z,10Z,13Z,16Z)); TG(18:3(6Z,9Z,12Z)/O-18:0/18:3(9Z,12Z,15Z)); TG(18:3(6Z,9Z,12Z)/O-18:0/18:4(6Z,9Z,12Z,15Z)); TG(18:3(6Z,9Z,12Z)/O-18:0/20:4(8Z,11Z,14Z,17Z)); TG(18:3(6Z,9Z,12Z)/O-18:0/20:5(5Z,8Z,11Z,14Z,17Z)); TG(18:3(6Z,9Z,12Z)/O-18:0/22:5(7Z,10Z,13Z,16Z,19Z)); TG(18:3(6Z,9Z,12Z)/O-18:0/22:6(4Z,7Z,10Z,13Z,16Z,19Z)); TG(20:2n6/14:0/20:2n6); TG(20:2n6/14:0/20:3n6); TG(20:2n6/14:0/20:4(5Z,8Z,11Z,14Z)); TG(20:2n6/14:0/22:2(13Z,16Z)); TG(20:2n6/14:0/22:4(7Z,10Z,13Z,16Z)); TG(20:2n6/14:0/22:5(4Z,7Z,10Z,13Z,16Z)); TG(20:2n6/14:0/18:3(9Z,12Z,15Z)); TG(20:2n6/14:0/18:4(6Z,9Z,12Z,15Z)); TG(20:2n6/14:0/20:4(8Z,11Z,14Z,17Z)); TG(20:2n6/14:0/20:5(5Z,8Z,11Z,14Z,17Z)); TG(20:2n6/14:0/22:5(7Z,10Z,13Z,16Z,19Z)); TG(20:2n6/14:0/22:6(4Z,7Z,10Z,13Z,16Z,19Z)); TG(20:2n6/14:0/O-18:0); TG(20:2n6/15:0/20:2n6); TG(20:2n6/15:0/20:3n6); TG(20:2n6/15:0/20:4(5Z,8Z,11Z,14Z)); TG(20:2n6/15:0/22:2(13Z,16Z)); TG(20:2n6/15:0/22:4(7Z,10Z,13Z,16Z)); TG(20:2n6/15:0/22:5(4Z,7Z,10Z,13Z,16Z)); TG(20:2n6/15:0/18:3(9Z,12Z,15Z)); TG(20:2n6/15:0/18:4(6Z,9Z,12Z,15Z)); TG(20:2n6/15:0/20:4(8Z,11Z,14Z,17Z)); TG(20:2n6/15:0/20:5(5Z,8Z,11Z,14Z,17Z)); TG(20:2n6/15:0/22:5(7Z,10Z,13Z,16Z,19Z)); TG(20:2n6/15:0/22:6(4Z,7Z,10Z,13Z,16Z,19Z)); TG(20:2n6/15:0/O-18:0); TG(20:2n6/16:0/20:2n6); TG(20:2n6/16:0/20:3n6); TG(20:2n6/16:0/20:4(5Z,8Z,11Z,14Z)); TG(20:2n6/16:0/22:2(13Z,16Z)); TG(20:2n6/16:0/22:4(7Z,10Z,13Z,16Z)); TG(20:2n6/16:0/22:5(4Z,7Z,10Z,13Z,16Z)); TG(20:2n6/16:0/18:3(9Z,12Z,15Z)); TG(20:2n6/16:0/18:4(6Z,9Z,12Z,15Z)); TG(20:2n6/16:0/20:4(8Z,11Z,14Z,17Z)); TG(20:2n6/16:0/20:5(5Z,8Z,11Z,14Z,17Z)); TG(20:2n6/16:0/22:5(7Z,10Z,13Z,16Z,19Z)); TG(20:2n6/16:0/22:6(4Z,7Z,10Z,13Z,16Z,19Z)); TG(20:2n6/16:0/O-18:0); TG(20:2n6/18:0/20:2n6); TG(20:2n6/18:0/20:3n6); TG(20:2n6/18:0/20:4(5Z,8Z,11Z,14Z)); TG(20:2n6/18:0/22:2(13Z,16Z)); TG(20:2n6/18:0/22:4(7Z,10Z,13Z,16Z)); TG(20:2n6/18:0/22:5(4Z,7Z,10Z,13Z,16Z)); TG(20:2n6/18:0/18:3(9Z,12Z,15Z)); TG(20:2n6/18:0/18:4(6Z,9Z,12Z,15Z)); TG(20:2n6/18:0/20:4(8Z,11Z,14Z,17Z)); TG(20:2n6/18:0/20:5(5Z,8Z,11Z,14Z,17Z)); TG(20:2n6/18:0/22:5(7Z,10Z,13Z,16Z,19Z)); TG(20:2n6/18:0/22:6(4Z,7Z,10Z,13Z,16Z,19Z)); TG(20:2n6/18:0/O-18:0); TG(20:2n6/20:0/20:2n6); TG(20:2n6/20:0/20:3n6); TG(20:2n6/20:0/20:4(5Z,8Z,11Z,14Z)); TG(20:2n6/20:0/22:2(13Z,16Z)); TG(20:2n6/20:0/22:4(7Z,10Z,13Z,16Z)); TG(20:2n6/20:0/22:5(4Z,7Z,10Z,13Z,16Z)); TG(20:2n6/20:0/18:3(9Z,12Z,15Z)); TG(20:2n6/20:0/18:4(6Z,9Z,12Z,15Z)); TG(20:2n6/20:0/20:4(8Z,11Z,14Z,17Z)); TG(20:2n6/20:0/20:5(5Z,8Z,11Z,14Z,17Z)); TG(20:2n6/20:0/22:5(7Z,10Z,13Z,16Z,19Z)); TG(20:2n6/20:0/22:6(4Z,7Z,10Z,13Z,16Z,19Z)); TG(20:2n6/20:0/O-18:0); TG(20:2n6/22:0/20:2n6); TG(20:2n6/22:0/20:3n6); TG(20:2n6/22:0/20:4(5Z,8Z,11Z,14Z)); TG(20:2n6/22:0/22:2(13Z,16Z)); TG(20:2n6/22:0/22:4(7Z,10Z,13Z,16Z)); TG(20:2n6/22:0/22:5(4Z,7Z,10Z,13Z,16Z)); TG(20:2n6/22:0/18:3(9Z,12Z,15Z)); TG(20:2n6/22:0/18:4(6Z,9Z,12Z,15Z)); TG(20:2n6/22:0/20:4(8Z,11Z,14Z,17Z)); TG(20:2n6/22:0/20:5(5Z,8Z,11Z,14Z,17Z)); TG(20:2n6/22:0/22:5(7Z,10Z,13Z,16Z,19Z)); TG(20:2n6/22:0/22:6(4Z,7Z,10Z,13Z,16Z,19Z)); TG(20:2n6/22:0/O-18:0); TG(20:2n6/24:0/20:2n6); TG(20:2n6/24:0/20:3n6); TG(20:2n6/24:0/20:4(5Z,8Z,11Z,14Z)); TG(20:2n6/24:0/22:2(13Z,16Z)); TG(20:2n6/24:0/22:4(7Z,10Z,13Z,16Z)); TG(20:2n6/24:0/22:5(4Z,7Z,10Z,13Z,16Z)); TG(20:2n6/24:0/18:3(9Z,12Z,15Z)); TG(20:2n6/24:0/18:4(6Z,9Z,12Z,15Z)); TG(20:2n6/24:0/20:4(8Z,11Z,14Z,17Z)); TG(20:2n6/24:0/20:5(5Z,8Z,11Z,14Z,17Z)); TG(20:2n6/24:0/22:5(7Z,10Z,13Z,16Z,19Z)); TG(20:2n6/24:0/22:6(4Z,7Z,10Z,13Z,16Z,19Z)); TG(20:2n6/24:0/O-18:0); TG(20:2n6/14:1(9Z)/20:2n6); TG(20:2n6/14:1(9Z)/20:3n6); TG(20:2n6/14:1(9Z)/20:4(5Z,8Z,11Z,14Z)); TG(20:2n6/14:1(9Z)/22:2(13Z,16Z)); TG(20:2n6/14:1(9Z)/22:4(7Z,10Z,13Z,16Z)); TG(20:2n6/14:1(9Z)/22:5(4Z,7Z,10Z,13Z,16Z)); TG(20:2n6/14:1(9Z)/18:3(9Z,12Z,15Z)); TG(20:2n6/14:1(9Z)/18:4(6Z,9Z,12Z,15Z)); TG(20:2n6/14:1(9Z)/20:4(8Z,11Z,14Z,17Z)); TG(20:2n6/14:1(9Z)/20:5(5Z,8Z,11Z,14Z,17Z)); TG(20:2n6/14:1(9Z)/22:5(7Z,10Z,13Z,16Z,19Z)); TG(20:2n6/14:1(9Z)/22:6(4Z,7Z,10Z,13Z,16Z,19Z)); TG(20:2n6/14:1(9Z)/O-18:0); TG(20:2n6/16:1(9Z)/20:2n6); TG(20:2n6/16:1(9Z)/20:3n6); TG(20:2n6/16:1(9Z)/20:4(5Z,8Z,11Z,14Z)); TG(20:2n6/16:1(9Z)/22:2(13Z,16Z)); TG(20:2n6/16:1(9Z)/22:4(7Z,10Z,13Z,16Z)); TG(20:2n6/16:1(9Z)/22:5(4Z,7Z,10Z,13Z,16Z)); TG(20:2n6/16:1(9Z)/18:3(9Z,12Z,15Z)); TG(20:2n6/16:1(9Z)/18:4(6Z,9Z,12Z,15Z)); TG(20:2n6/16:1(9Z)/20:4(8Z,11Z,14Z,17Z)); TG(20:2n6/16:1(9Z)/20:5(5Z,8Z,11Z,14Z,17Z)); TG(20:2n6/16:1(9Z)/22:5(7Z,10Z,13Z,16Z,19Z)); TG(20:2n6/16:1(9Z)/22:6(4Z,7Z,10Z,13Z,16Z,19Z)); TG(20:2n6/16:1(9Z)/O-18:0); TG(20:2n6/18:1(11Z)/20:2n6); TG(20:2n6/18:1(11Z)/20:3n6); TG(20:2n6/18:1(11Z)/20:4(5Z,8Z,11Z,14Z)); TG(20:2n6/18:1(11Z)/22:2(13Z,16Z)); TG(20:2n6/18:1(11Z)/22:4(7Z,10Z,13Z,16Z)); TG(20:2n6/18:1(11Z)/22:5(4Z,7Z,10Z,13Z,16Z)); TG(20:2n6/18:1(11Z)/18:3(9Z,12Z,15Z)); TG(20:2n6/18:1(11Z)/18:4(6Z,9Z,12Z,15Z)); TG(20:2n6/18:1(11Z)/20:4(8Z,11Z,14Z,17Z)); TG(20:2n6/18:1(11Z)/20:5(5Z,8Z,11Z,14Z,17Z)); TG(20:2n6/18:1(11Z)/22:5(7Z,10Z,13Z,16Z,19Z)); TG(20:2n6/18:1(11Z)/22:6(4Z,7Z,10Z,13Z,16Z,19Z)); TG(20:2n6/18:1(11Z)/O-18:0); TG(20:2n6/18:1(9Z)/20:2n6); TG(20:2n6/18:1(9Z)/20:3n6); TG(20:2n6/18:1(9Z)/20:4(5Z,8Z,11Z,14Z)); TG(20:2n6/18:1(9Z)/22:2(13Z,16Z)); TG(20:2n6/18:1(9Z)/22:4(7Z,10Z,13Z,16Z)); TG(20:2n6/18:1(9Z)/22:5(4Z,7Z,10Z,13Z,16Z))